One subsystem of output_pathwaytools_ec042 (PaulineGHG/aucomana), a genome-scale metabolic model of an organism or community that the file does not name: 6 reactions and 3 genes.

reaction | equation | compartment | EC | gene rule | PMID
adenosine deaminase | adenosine + H+ + H2O -> inosine + ammonium | cytosol | - | EC042_1791 | -
purine nucleoside phosphorylase | inosine + phosphate <-> hypoxanthine + α-D-ribose-1-phosphate | cytosol | - | EC042_4881 | -
purine nucleoside phosphorylase | adenosine + phosphate <-> adenine + α-D-ribose-1-phosphate | cytosol | - | EC042_4881 | -
phosphopentomutase | α-D-ribose-1-phosphate <-> D-ribose 5-phosphate | cytosol | - | EC042_4880 | -
purine nucleoside phosphorylase | guanosine + phosphate <-> guanine + α-D-ribose-1-phosphate | cytosol | - | EC042_4881 | -
purine nucleoside phosphorylase | xanthosine + phosphate -> xanthine + α-D-ribose-1-phosphate | cytosol | - | EC042_4881 | -

Subsystem: purine ribonucleosides degradation